A KEGG organism pathway
Organism: Buchnera aphidicola LL01 (Acyrthosiphon pisum) (Prokaryotes > Bacteria > Enterobacteria > Buchnera)
Projected from a reference pathway through KEGG orthologs, so not all of it need apply to this organism.

[Genes]
rpsA (CWO_01610): 30S ribosomal protein S1 [K02945]
rpsB (CWO_01210): 30S ribosomal protein S2 [K02967]
rpsC (CWO_02735): 30S ribosomal protein S3 [K02982]
rpsD (CWO_02645): 30S ribosomal protein S4 [K02986]
rpsE (CWO_02680): 30S ribosomal protein S5 [K02988]
rpsF (CWO_02955): 30S ribosomal protein S6 [K02990]
CWO_02785: 30S ribosomal protein S7 [K02992]
rpsH (CWO_02695): 30S ribosomal protein S8 [K02994]
rpsI (CWO_02055): 30S ribosomal protein S9 [K02996]
rpsJ (CWO_02770): 30S ribosomal protein S10 [K02946]
CWO_02650: 30S ribosomal protein S11 [K02948]
rpsL (CWO_02790): 30S ribosomal protein S12 [K02950]
rpsM (CWO_02655): 30S ribosomal protein S13 [K02952]
rpsN (CWO_02700): 30S ribosomal protein S14 [K02954]
rpsO (CWO_01975): 30S ribosomal protein S15 [K02956]
rpsP (CWO_02080): 30S ribosomal protein S16 [K02959]
rpsQ (CWO_02720): 30S ribosomal protein S17 [K02961]
rpsR (CWO_02950): 30S ribosomal protein S18 [K02963]
rpsS (CWO_02745): 30S ribosomal protein S19 [K02965]
rpsT (CWO_00765): 30S ribosomal protein S20 [K02968]
rpsU (CWO_00265): 30S ribosomal protein S21 [K02970]
rplA (CWO_00185): 50S ribosomal protein L1 [K02863]
rplB (CWO_02750): 50S ribosomal protein L2 [K02886]
rplC (CWO_02765): 50S ribosomal protein L3 [K02906]
rplD (CWO_02760): 50S ribosomal protein L4 [K02926]
rplE (CWO_02705): 50S ribosomal protein L5 [K02931]
rplF (CWO_02690): 50S ribosomal protein L6 [K02933]
rplL (CWO_00175): 50S ribosomal protein L7/L12 [K02935]
rplI (CWO_02945): 50S ribosomal protein L9 [K02939]
rplJ (CWO_00180): 50S ribosomal protein L10 [K02864]
rplK (CWO_00190): 50S ribosomal protein L11 [K02867]
rplM (CWO_02060): 50S ribosomal protein L13 [K02871]
rplN (CWO_02715): 50S ribosomal protein L14 [K02874]
rplO (CWO_02670): 50S ribosomal protein L15 [K02876]
rplP (CWO_02730): 50S ribosomal protein L16 [K02878]
rplQ (CWO_02635): 50S ribosomal protein L17 [K02879]
rplR (CWO_02685): 50S ribosomal protein L18 [K02881]
rplS (CWO_02095): 50S ribosomal protein L19 [K02884]
rplT (CWO_00630): 50S ribosomal protein L20 [K02887]
rplU (CWO_02040): 50S ribosomal protein L21 [K02888]
rplV (CWO_02740): 50S ribosomal protein L22 [K02890]
rplW (CWO_02755): 50S ribosomal protein L23 [K02892]
rplX (CWO_02710): 50S ribosomal protein L24 [K02895]
CWO_00685: 50S ribosomal protein L25 [K02897]
rpmA (CWO_02045): 50S ribosomal protein L27 [K02899]
rpmB (CWO_00400): 50S ribosomal protein L28 [K02902]
CWO_02725: 50S ribosomal protein L29 [K02904]
rpmD (CWO_02675): 50S ribosomal protein L30 [K02907]
rpmE (CWO_03020): 50S ribosomal protein L31 [K02909]
rpmF (CWO_01835): 50S ribosomal protein L32 [K02911]
rpmG (CWO_00395): 50S ribosomal protein L33 [K02913]
rpmH (CWO_00065): 50S ribosomal protein L34 [K02914]
rpmI (CWO_00625): 50S ribosomal protein L35 [K02916]
rpmJ (CWO_02660): 50S ribosomal protein L36 [K02919]
CWO_r03243: 16S ribosomal RNA [K01977]
CWO_r03245: 23S ribosomal RNA [K01980]
CWO_r03241: 5S ribosomal RNA [K01985]

Name of this pathway: Ribosome - Buchnera aphidicola LL01 (Acyrthosiphon pisum)
KEGG pathway bua03010
Class: Genetic Information Processing > Translation
